A KEGG organism pathway
Organism: Gloeothece verrucosa (Prokaryotes > Bacteria > Cyanobacteriota > Gloeothece)
The steps and any description are KEGG's general ones. This genome's genes are matched to them by orthology.

Reaction sequence 1:
(1) Nitrate => Nitrite. Nitrite + H2O + 2 Oxidized ferredoxin <=> Nitrate + 2 Reduced ferredoxin (R00791, EC 1.7.7.2). Catalysed by ferredoxin-nitrate reductase: Cyan7822_1296.
(2) Nitrite => Ammonia. Ammonia + 2 H2O + 6 Oxidized ferredoxin <=> Nitrite + 6 Reduced ferredoxin + 6 H+ (R00790, EC 1.7.7.1). Catalysed by ferredoxin-nitrite reductase: Cyan7822_3569.

Further reactions:
- Nitrogen => Ammonia. 16 ATP + Nitrogen + 8 Reduced ferredoxin + 8 H+ + 16 H2O <=> 16 Orthophosphate + 16 ADP + 8 Oxidized ferredoxin + 2 Ammonia + Hydrogen (R05185, EC 1.18.6.1). Catalysed by nitrogenase molybdenum-iron protein alpha chain: Cyan7822_3676; nitrogenase iron protein NifH: Cyan7822_3675; nitrogenase molybdenum-iron protein beta chain: Cyan7822_3677.

The pathway described above: Nitrogen cycle - Gloeothece verrucosa
KEGG pathway cyj01310
Class: Pathway map

Modules complete in this genome:
- Assimilatory nitrate reduction, nitrate => ammonia (M00531)
- Nitrogen fixation, nitrogen => ammonia (M00175)
